One subsystem of Burkholderia.gladioli_15_model (LanCong07/maize), a genome-scale metabolic model of Burkholderia gladioli: 13 reactions and 2 genes.
The model file names no subsystems; reactions are grouped by the subsystem or pathway that their identifiers have in BiGG, VMH, KEGG or MetaCyc, so a group may be only a fragment of its pathway.

- Ampicillin [periplasm] + H+ [periplasm] => Ampicillin [extracellular space] + H+ [cytosol]. Ampicilin  transport out via proton antiport TtgABC system  periplasmexternal, encoded by bin1_SPAdes_re_assembly_contigs_fa_3.
- Chloramphenicol [cytosol] + H+ [periplasm] => Chloramphenicol [extracellular space] + H+ [cytosol]. Chloramphenicol extrusion, encoded by bin1_SPAdes_re_assembly_contigs_fa_3.
- Formaldehyde [cytosol] + H+ [periplasm] => Formaldehyde [extracellular space] + H+ [cytosol]. Formaldehyde extrusion pump, encoded by bin1_SPAdes_re_assembly_contigs_fa_41.
- H+ [periplasm] + Indole 3 acetate [cytosol] => H+ [cytosol] + Indole 3 acetate [periplasm]. Indole 3 acetic acid export  periplasm, no gene assigned.
- H+ [periplasm] + Indole [cytosol] => H+ [cytosol] + Indole [extracellular space]. Indole transport out via proton antiport  cytosolexternal, encoded by bin1_SPAdes_re_assembly_contigs_fa_3.
- H+ [periplasm] + Indole [periplasm] => H+ [cytosol] + Indole [extracellular space]. Indole transport out via proton antiport  periplasmexternal, encoded by bin1_SPAdes_re_assembly_contigs_fa_3.
- H+ [periplasm] + M-Xylene [cytosol] => H+ [cytosol] + M-Xylene [extracellular space]. M xylene  transport out via proton antiport  cytosolexternal, encoded by bin1_SPAdes_re_assembly_contigs_fa_3.
- H+ [periplasm] + M-Xylene [periplasm] => H+ [cytosol] + M-Xylene [extracellular space]. M xylene transport out via proton antiport  periplasmexternal, encoded by bin1_SPAdes_re_assembly_contigs_fa_3.
- H+ [periplasm] + P-methyltoluene [cytosol] => H+ [cytosol] + P-methyltoluene [extracellular space]. P xylene  transport out via proton antiport  cytosolexternal, encoded by bin1_SPAdes_re_assembly_contigs_fa_3.
- H+ [periplasm] + P-methyltoluene [periplasm] => H+ [cytosol] + P-methyltoluene [extracellular space]. P xylene transport out via proton antiport  periplasmexternal, encoded by bin1_SPAdes_re_assembly_contigs_fa_3.
- H+ [periplasm] + Toluene [cytosol] => H+ [cytosol] + Toluene [extracellular space]. Toluene  transport out via proton antiport  cytosolexternal, encoded by bin1_SPAdes_re_assembly_contigs_fa_3.
- H+ [periplasm] + Toluene [periplasm] => H+ [cytosol] + Toluene [extracellular space]. Toluene transport out via proton antiport  periplasmexternal, encoded by bin1_SPAdes_re_assembly_contigs_fa_3.
- H+ [periplasm] + Tetracycline [cytosol] => H+ [cytosol] + Tetracycline [extracellular space]. Tetracycline transport via TtgABC  system, encoded by bin1_SPAdes_re_assembly_contigs_fa_3.

Subsystem: Transport, solvent extrusion